One subsystem of Path2Models BMID000000141125, a genome-scale metabolic model of Haliscomenobacter hydrossis (strain ATCC 27775 / DSM 1100 / LMG 10767 / O): 27 reactions and 28 genes.
The model assigns no subsystems; reactions are grouped by the KEGG pathway of their KEGG reaction, so a group may be only a fragment of its pathway. Arrows are two-way because the pipeline did not curate directions.

1. Succinate-semialdehyde:NADP+ oxidoreductase, EC 1.2.1.16, 1.2.1.79
   2 H(+) + succinate(2-) + NADPH <=> 4-oxobutanoate + H2O + NADP(+)  (intracellular)
   Genes: Halhy_1592 or Halhy_1594 or Halhy_5184 or MetaCyc_GI21_1606_MONOMER

2. Succinate-semialdehyde:NAD+ oxidoreductase, EC 1.2.1.16, 1.2.1.24
   2 H(+) + NADH(2-) + succinate(2-) <=> 4-oxobutanoate + H2O + NAD(+)  (intracellular)
   Genes: Halhy_1592 or Halhy_1594 or Halhy_5184 or MetaCyc_GI21_1604_MONOMER

3. 3,4-dihydroxyphenylethyleneglycol:NAD+ oxidoreductase, EC 1.1.1.1
   3,4-dihydroxyphenylethyleneglycol + NAD(+) <=> H(+) + NADH(2-) + 3,4-dihydroxymandelaldehyde  (intracellular)
   Genes: Halhy_0611 or Halhy_5589 or MetaCyc_GI21_4146_MONOMER

4. 4-[(1R)-2-Amino-1-hydroxyethyl]-1,2-benzenediol:oxygen oxidoreductase(deaminating)(flavin-containing), EC 1.4.3.4
   H(+) + H2O + dioxygen + noradrenaline <=> H(+) + NH4(+) + 3,4-dihydroxymandelaldehyde + hydrogen peroxide  (intracellular)
   Genes: Halhy_0154 or Halhy_4666

5. 4-[(1R)-1-Hydroxy-2-(methylamino)ethyl]-1,2-benzenediol:oxygen oxidoreductase(deaminating)(flavin-containing), EC 1.4.3.4
   H2O + R-adrenaline + dioxygen <=> 3,4-dihydroxymandelaldehyde + hydrogen peroxide + methylammonium  (intracellular)
   Genes: Halhy_0154 or Halhy_4666

6. 3,4-Dihydroxymandelaldehyde:NAD+ oxidoreductase, EC 1.2.1.3, 1.2.1.5
   H(+) + H(+) + NADH(2-) + 3,4-dihydroxymandelate <=> 3,4-dihydroxymandelaldehyde + H2O + NAD(+)  (intracellular)
   Genes: MetaCyc_GI21_4160_MONOMER

7. 4-Hydroxyphenylethanol:NAD+ oxidoreductase, EC 1.1.1.1, 1.1.1.90
   H(+) + NADH(2-) + (4-hydroxyphenyl)acetaldehyde <=> 2-(4-hydroxyphenyl)ethanol + NAD(+)  (intracellular)
   Genes: MetaCyc_GI21_4146_MONOMER

8. 3,4-Dihydroxyphenylacetaldehyde:NAD+ oxidoreductase, EC 1.2.1.29, 1.2.1.3, 1.2.1.5
   2 H(+) + NADH(2-) + (3,4-dihydroxyphenyl)acetate <=> 3,4-dihydroxyphenylacetaldehyde + H2O + NAD(+)  (intracellular)
   Genes: MetaCyc_GI21_4160_MONOMER

9. 4-(2-Aminoethyl)-1,2-benzenediol:oxygen oxidoreductase(deaminating)(flavin-containing), EC 1.4.3.21, 1.4.3.4, 1.4.3.6, 1.4.9.2
   H2O + dopamine + dioxygen <=> 3,4-dihydroxyphenylacetaldehyde + NH4(+) + hydrogen peroxide  (intracellular)
   Genes: Halhy_0154 or Halhy_4666

10. L-Normetanephrine:oxygen oxidoreductase (deaminating) (copper-containing), EC 1.4.3.4
   H2O + dioxygen + L-Normetanephrine <=> NH4(+) + 3-methoxy-4-hydroxyphenylglycolaldehyde + hydrogen peroxide  (intracellular)
   Genes: Halhy_0154 or Halhy_4666

11. L-Metanephrine:oxygen oxidoreductase (deaminating) (flavin-containing), EC 1.4.3.4
   H(+) + H2O + dioxygen + Metanephrine <=> H(+) + 3-methoxy-4-hydroxyphenylglycolaldehyde + hydrogen peroxide + methylammonium  (intracellular)
   Genes: Halhy_0154 or Halhy_4666

12. 3-Methoxy-4-hydroxyphenylglycolaldehyde:NAD+ oxidoreductase, EC 1.2.1.3, 1.2.1.5
   2 H(+) + NADH(2-) + vanillylmandelate <=> 3-methoxy-4-hydroxyphenylglycolaldehyde + H2O + NAD(+)  (intracellular)
   Genes: MetaCyc_GI21_4160_MONOMER

13. 3-Methoxytyramine:oxygen oxidoreductase (deaminating) (copper-containing), EC 1.4.3.4
   H2O + 3-methoxytyramine + dioxygen <=> NH4(+) + hydrogen peroxide + (4-hydroxy-3-methoxyphenyl)acetaldehyde  (intracellular)
   Genes: Halhy_0154 or Halhy_4666

14. Tyramine:oxygen oxidoreductase(deaminating)(flavin-containing), EC 1.4.3.21, 1.4.3.22, 1.4.3.4, 1.4.3.6, 1.4.9.2
   H2O + dioxygen + tyramine <=> NH4(+) + hydrogen peroxide + (4-hydroxyphenyl)acetaldehyde  (intracellular)
   Genes: Halhy_0154 or Halhy_4666

15. L-Tyrosine:oxygen oxidoreductase (deaminating), EC 1.4.3.2
   H(+) + H2O + dioxygen + L-tyrosine zwitterion <=> H(+) + NH4(+) + 3-(4-hydroxyphenyl)pyruvate + hydrogen peroxide  (intracellular)
   Genes: Halhy_0199 or Halhy_3197 or Halhy_3419 or Halhy_5011 or Halhy_6152

16. 4-Hydroxyphenylpyruvate:oxygen oxidoreductase (hydroxylating,decarboxylating), EC 1.13.11.27
   CO(2) + homogentisate <=> 3-(4-hydroxyphenyl)pyruvate + dioxygen  (intracellular)
   Genes: Halhy_5523 or MetaCyc_GI21_5572_MONOMER

17. L-tyrosine:2-oxoglutarate aminotransferase, EC 2.6.1.1, 2.6.1.5, 2.6.1.57, 2.6.1.9
   2-oxoglutarate + L-tyrosine zwitterion <=> 3-(4-hydroxyphenyl)pyruvate + L-glutamate  (intracellular)
   Genes: Halhy_0199 or Halhy_6152 or Halhy_3197 or Halhy_3419 or Halhy_5011

18. L-tyrosine:pyruvate aminotransferase, EC 2.6.1.58
   pyruvate + L-tyrosine zwitterion <=> 3-(4-hydroxyphenyl)pyruvate + L-alanine zwitterion  (intracellular)
   Genes: Halhy_0199 or Halhy_3197 or Halhy_3419 or Halhy_5011 or Halhy_6152

19. Homogentisate:oxygen 1,2-oxidoreductase (decyclizing), EC 1.13.11.5
   H(+) + 4-maleylacetoacetate <=> homogentisate + dioxygen  (intracellular)
   Genes: Halhy_2018 or MetaCyc_GI21_2035_MONOMER

20. 3,4-dihydroxy-L-phenylalanine:oxygen oxidoreductase, EC 1.10.3.-, 1.10.3.1, 1.14.18.1
   2 L-dopa zwitterion + dioxygen <=> 2 L-dopaquinone zwitterion + 2 H2O  (intracellular)
   Genes: MetaCyc_GI21_4158_MONOMER

21. R03672
   L-Dopachrome + L-dopa zwitterion <=> L-dopaquinone zwitterion + leucodopachrome  (intracellular)

22. R02962
   H(+) + leucodopachrome <=> L-dopaquinone zwitterion  (intracellular)

23. 1,2-Benzenediol:oxygen oxidoreductase, EC 1.10.3.1, 1.14.18.1
   dioxygen + 2 L-tyrosine zwitterion <=> 2 L-dopa zwitterion  (intracellular)
   Genes: MetaCyc_GI21_4158_MONOMER

24. 3,4-Dihydroxy-L-phenylalanine carboxy-lyase, EC 4.1.1.25, 4.1.1.28
   H(+) + L-dopa zwitterion <=> CO(2) + dopamine  (intracellular)
   Genes: MetaCyc_GI21_4306_MONOMER

25. R03674, EC 1.14.18.1
   H(+) + L-Dopachrome <=> CO(2) + 5,6-dihydroxyindole  (intracellular)

26. 4-hydroxy-2-oxo-heptandioate succinate semialdehyde-lyase (pyruvate-forming), EC 4.1.2.-, 4.1.2.n4
   4-oxobutanoate + pyruvate <=> 4-hydroxy-2-ketopimelate  (intracellular)
   Genes: Halhy_2279 or Halhy_5612

27. 4-fumarylacetoacetate fumarylhydrolase, EC 3.7.1.2
   H2O + 4-fumarylacetoacetate(2-) <=> H(+) + acetoacetate + fumarate(2-)  (intracellular)
   Genes: Halhy_2019 or MetaCyc_GI21_227_MONOMER or MetaCyc_GI21_4514_MONOMER or MetaCyc_GI21_2036_MONOMER

Subsystem: Tyrosine metabolism